One subsystem of 2702.465 (emmamglass/bacterialvaginosis_interactions), a genome-scale metabolic model of Gardnerella vaginalis: 8 reactions and 4 genes.
The model file names no subsystems; reactions are grouped by the subsystem or pathway that their identifiers have in BiGG, VMH, KEGG or MetaCyc, so a group may be only a fragment of its pathway.
Gene identifiers with a prefix, such as slac:SKTS_14590, appear to be sequence matches in KEGG and can belong to other species.

1. Udp-N-Acetylmuramoyl-L-Alanyl-D-Glutamyl-L-Lysine:Alanyl-D-Alanine Ligase (Adp-Forming), EC 6.3.2.10
   UDP-N-acetylmuramoyl-L-alanyl-D-glutamyl-L-lysine + ATP + Ala-Ala <=> UDP-N-acetylmuramoyl-L-alanyl-D-glutamyl-L-lysyl-D-alanyl-D-alanine + ADP + Phosphate + H+  (cytosol)
   Genes: slac:SKTS_14590

2. Undecaprenyl-diphosphate phosphohydrolase, EC 3.6.1.27
   Bactoprenyl diphosphate + H2O => Undecaprenylphosphate + Phosphate + 2 H+  (cytosol)
   Genes: avc:NCTC10951_01946 or psed:DM292_00360 or lol:LACOL_0653

3. Udpmurac(Oyl-L-Ala-D-Gamma-Glu-L-Lys-D-Ala-D-Ala):Undecaprenyl-Phosphate Phospho-N-Acetylmuramoyl-Pentapeptide-Transferase, EC 2.7.8.13
   Undecaprenylphosphate + UDPMurAc(oyl-L-Ala-D-gamma-Glu-L-Lys-D-Ala-D-Ala) <=> MurAc(oyl-L-Ala-D-gamma-Glu-L-Lys-D-Ala-D-Ala)-diphospho- undecaprenol + UMP  (cytosol)

4. Udp-N-Acetylmuramoyl-L-Alanyl-Gamma-D-Glutamyl-Meso-2,6-Diaminopimeloyl-D-Alanyl-D-Alanine:Undecaprenyl-Phosphate Phospho-N-Acetylmuramoyl-Pentapeptide-Transferase, EC 2.7.8.13
   Undecaprenylphosphate + UDP-N-acetylmuramoyl-L-alanyl-D-glutamyl-6-carboxy-L-lysyl-D-alanyl- D-alanine <=> UMP + Undecaprenyl-diphospho-N-acetylmuramoyl-L-alanyl-D-glutamyl-meso-2-6-diaminopimeloyl-D-alanyl-D-alanine  (cytosol)

5. Udp-N-Acetyl-D-Glucosamine:Undecaprenyl-Diphospho-N-Acetylmuramoyl-L-Alanyl-Gamma-D-Glutamyl-Meso-2,6-Diaminopimeloyl-D-Alanyl-D-Alanine 4-Beta-N-Acetylglucosaminlytransferase, EC 2.4.1.227
   Undecaprenyl-diphospho-N-acetylmuramoyl-L-alanyl-D-glutamyl-meso-2-6-diaminopimeloyl-D-alanyl-D-alanine + UDP-N-acetylglucosamine <=> Undecaprenyl-diphospho-N-acetylmuramoyl--N-acetylglucosamine-L-ala-D-glu-meso-2-6-diaminopimeloyl-D-ala-D-ala + UDP  (cytosol)

6. Udp-N-Acetyl-D-Glucosamine:N-Acetyl-Alpha-D-Muramyl(Oyl-L-Ala-Gamma-D-Glu-L-Lys-D-Ala-D-Ala)-Diphosphoundecaprenol 4-Beta-N-Acetylglucosaminlytransferase, EC 2.4.1.227
   MurAc(oyl-L-Ala-D-gamma-Glu-L-Lys-D-Ala-D-Ala)-diphospho- undecaprenol + UDP-N-acetylglucosamine <=> Undecaprenyl-diphospho-N-acetylmuramoyl-(N-acetylglucosamine)-L-alanyl-gamma-D-glutamyl-L-lysyl-D-alanyl-D-alanine + UDP  (cytosol)

7. UDP-N-acetylmuramoyl-L-alanyl-D-glutamate:L-lysine ligase, EC 6.3.2.7
   ATP + L-Lysine + UDP-N-acetylmuramoyl-L-alanyl-D-glutamate => UDP-N-acetylmuramoyl-L-alanyl-gamma-D-glutamyl-L-lysine + ADP + Phosphate + H+  (cytosol)

8. UDP-N-acetylmuramoyl-L-alanyl-D-glutamyl-L-lysine:alanyl-D-alanine, EC 6.3.2.10
   UDP-N-acetylmuramoyl-L-alanyl-gamma-D-glutamyl-L-lysine + ATP + Ala-Ala => UDPMurAc(oyl-L-Ala-D-gamma-Glu-L-Lys-D-Ala-D-Ala) + ADP + Phosphate + H+  (cytosol)

Genes: slac:SKTS_14590, avc:NCTC10951_01946, psed:DM292_00360, lol:LACOL_0653

Subsystem: Peptidoglycan biosynthesis